Coprosoma_intestinipullorum_corn_gapFilled_adapted (ParkinsonLab/Chicken_microbiome): pyrimidine deoxyribonucleotides de novo biosynthesis II
Organism: an organism or community that the file does not name
6 reactions and 2 genes.

reaction | equation | compartment | EC | gene rule | PMID
5,10-Methylenetetrahydrofolate:dUMP C-methyltransferase | 5-10-Methylenetetrahydrofolate + dUMP → dTMP + Dihydrofolate | cytosol | 2.1.1.45 | k141_215_8817_7921 | -
TMDSf | 5-10-Methylenetetrahydrofolate + dUMP + FMNH2 ⇌ H+ + Tetrahydrofolate + dTMP + FMN | cytosol | 2.1.1.45 | k141_215_8817_7921 | -
Anaerobic Adenosine desoxribonucleotide-triphosphate reductase | ATP + H+ + Formate → H2O + CO2 + dATP | cytosol | 1.1.98.6 | k141_269_31072_33495 | -
Anaerobic Cytosine desoxribonucleotide-triphosphate reductase | H+ + Formate + CTP → H2O + CO2 + dCTP | cytosol | 1.1.98.6 | k141_269_31072_33495 | -
Anaerobic Guanine desoxribonucleotide-triphosphate reductase | H+ + Formate + GTP → H2O + CO2 + dGTP | cytosol | 1.1.98.6 | k141_269_31072_33495 | -
Anaerobic Uridine desoxribonucleotide-triphosphate reductase | H+ + Formate + UTP → H2O + CO2 + dUTP | cytosol | 1.1.98.6 | k141_269_31072_33495 | -